Valine, leucine, and isoleucine metabolism in an organism or community that the file does not name
Subsystem of NT5037 (franciscozorrilla/melanie_screen_GEMs), a genome-scale metabolic model of an organism or community that the file does not name. It holds 18 reactions and 13 genes.
The model file names no subsystems; reactions are grouped by the subsystem or pathway that their identifiers have in BiGG, VMH, KEGG or MetaCyc, so a group may be only a fragment of its pathway.

reaction | equation | compartment | EC | gene rule | PMID
3-hydroxyisobutyryl-CoA hydrolase | H2O + (S)-3-Hydroxyisobutyryl-CoA -> CoA + H+ + 3-Hydroxy-2-methylpropanoate | cytosol | 3.1.2.4 | - | -
3-hydroxyisobutyrate dehydrogenase | NAD+ + 3-Hydroxy-2-methylpropanoate -> H+ + NADH + (S)-Methylmalonate semialdehyde | cytosol | 1.1.1.35 | - | -
Acetolactate synthase | H+ + 2 Pyruvate -> (S)-2-Acetolactate + CO2 | cytosol | 2.2.1.6 | NC_014376_1_2188 or NC_014376_1_3610 or NC_014376_1_569 or (NC_014376_1_2188 and NC_014376_1_3610) | -
Ketol-acid reductoisomerase (2,3-dihydroxy-3-methylbutanoate) | (R)-2,3-Dihydroxy-3-methylbutanoate + NADP+ <-> (S)-2-Acetolactate + H+ + NADPH | cytosol | 1.1.1.86 | NC_014376_1_2187 | -
Acyl CoA dehydrogenase  isobutyryl CoA | O2 + 2 Isobutyryl-CoA -> 2 H2O + 2 2-Methylprop-2-enoyl-CoA | cytosol | 1.3.99.2 | NC_014376_1_2967 | -
Dihydroxy-acid dehydratase (2,3-dihydroxy-3-methylbutanoate) | (R)-2,3-Dihydroxy-3-methylbutanoate -> 3-Methyl-2-oxobutanoate + H2O | cytosol | 4.2.1.9 | NC_014376_1_3285 or NC_014376_1_3611 | -
2-isopropylmalate synthase | 3-Methyl-2-oxobutanoate + Acetyl-CoA + H2O -> 3-Carboxy-3-hydroxy-4-methylpentanoate + CoA + H+ | cytosol | 2.3.3.13 | NC_014376_1_3793 | -
2-isopropylmalate hydratase | 2-Isopropylmaleate + H2O <-> 3-Carboxy-3-hydroxy-4-methylpentanoate | cytosol | 4.2.1.33 | NC_014376_1_2184 and NC_014376_1_2185 | -
Valine transaminase | 2-Oxoglutarate + L-Valine <-> 3-Methyl-2-oxobutanoate + L-Glutamate | cytosol | 2.6.1.6 | NC_014376_1_2281 | -
Isoleucine transaminase | 2-Oxoglutarate + L-Isoleucine <-> (S)-3-Methyl-2-oxopentanoate + L-Glutamate | cytosol | 2.6.1.42 | NC_014376_1_2281 | -
Leucine transaminase | 2-Oxoglutarate + L-Leucine <-> 4-Methyl-2-oxopentanoate + L-Glutamate | cytosol | 2.6.1.67 | NC_014376_1_2281 | -
3-isopropylmalate dehydrogenase | 3-Carboxy-2-hydroxy-4-methylpentanoate + NAD+ -> 3-Carboxy-4-methyl-2-oxopentanoate + H+ + NADH | cytosol | 1.1.1.85 | NC_014376_1_3612 | -
2-Oxo-4-methyl-3-carboxypentanoate decarboxylation | 3-Carboxy-4-methyl-2-oxopentanoate + H+ -> 4-Methyl-2-oxopentanoate + CO2 | cytosol | 1.1.1.85 | none (spontaneous) | -
3-isopropylmalate dehydratase | 3-Carboxy-2-hydroxy-4-methylpentanoate <-> 2-Isopropylmaleate + H2O | cytosol | 4.2.1.33 | NC_014376_1_2184 and NC_014376_1_2185 | -
L-threonine deaminase | L-Threonine -> 2-Oxobutanoate + Ammonium | cytosol | 4.3.1.19 | NC_014376_1_1902 | -
2-aceto-2-hydroxybutanoate synthase | 2-Oxobutanoate + H+ + Pyruvate -> (S)-2-Aceto-2-hydroxybutanoate + CO2 | cytosol | 2.2.1.6 | NC_014376_1_2188 or NC_014376_1_3610 or NC_014376_1_569 or (NC_014376_1_2188 and NC_014376_1_3610) | -
Ketol-acid reductoisomerase (2-Acetolactate) | (S)-2-Aceto-2-hydroxybutanoate + H+ + NADPH <-> (R)-2,3-Dihydroxy-3-methylpentanoate + NADP+ | cytosol | 1.1.1.86 | NC_014376_1_2187 | -
Dihydroxy-acid dehydratase (2,3-dihydroxy-3-methylpentanoate) | (R)-2,3-Dihydroxy-3-methylpentanoate -> (S)-3-Methyl-2-oxopentanoate + H2O | cytosol | 4.2.1.9 | NC_014376_1_3285 or NC_014376_1_3611 | -